One subsystem of bin1 (pavan-kumar-s/community_modelling), a genome-scale metabolic model of an organism or community that the file does not name: 6 reactions and 17 genes.

1. 1,2-Ethanediol:NAD+ oxidoreductase, EC 1.1.1.77
   NAD + 1,2-Ethanediol ⇌ H+ + NADH + Glycolaldehyde  (cytosol)
   Genes: NODE_1_1559318_1561927 or NODE_35_47688_48821 or NODE_5_17416_16292

2. glycolaldehyde:NAD+ oxidoreductase, EC 1.2.1.21
   H2O + NAD + Glycolaldehyde ⇌ 2 H+ + NADH + Glycolate  (cytosol)
   Genes: NODE_1_898772_900193 or NODE_1_812523_814019 or NODE_1_1200312_1198969 or NODE_11_68682_67147 or NODE_18_48292_49734 or NODE_18_38505_39989 or NODE_2_480556_482028 or NODE_2_403450_401999 or NODE_2_64478_62970 or NODE_3_53840_52395 or NODE_3_359885_358416 or NODE_3_333738_335219 or NODE_5_43751_45118 or NODE_5_69352_67880

3. Propane-1,2-diol:NAD+ oxidoreductase, EC 1.1.1.77
   NAD + 1,2-Propanediol ⇌ H+ + NADH + L-Lactaldehyde  (cytosol)
   Genes: NODE_1_1559318_1561927 or NODE_35_47688_48821 or NODE_5_17416_16292

4. (S)-lactaldehyde:NAD+ oxidoreductase, EC 1.2.1.21
   H2O + NAD + L-Lactaldehyde → 2 H+ + NADH + L-Lactate  (cytosol)
   Genes: NODE_1_898772_900193 or NODE_1_812523_814019 or NODE_1_1200312_1198969 or NODE_11_68682_67147 or NODE_18_48292_49734 or NODE_18_38505_39989 or NODE_2_480556_482028 or NODE_2_403450_401999 or NODE_2_64478_62970 or NODE_3_53840_52395 or NODE_3_359885_358416 or NODE_3_333738_335219 or NODE_5_43751_45118 or NODE_5_69352_67880

5. (S)-Propane-1,2-diol:NAD+ oxidoreductase, EC 1.1.1.77
   NAD + (2S)-propane-1,2-diol ⇌ H+ + NADH + L-Lactaldehyde  (cytosol)
   Genes: NODE_1_1559318_1561927 or NODE_35_47688_48821 or NODE_5_17416_16292

6. (R)-Propane-1,2-diol:NAD+ oxidoreductase, EC 1.1.1.77
   NAD + (R)-1,2-Propanediol ⇌ H+ + NADH + D-Lactaldehyde  (cytosol)
   Genes: NODE_1_1559318_1561927 or NODE_35_47688_48821 or NODE_5_17416_16292

Genes: NODE_1_898772_900193, NODE_1_812523_814019, NODE_1_1200312_1198969, NODE_11_68682_67147, NODE_18_48292_49734, NODE_18_38505_39989, NODE_2_480556_482028, NODE_2_403450_401999, NODE_2_64478_62970, NODE_3_53840_52395, NODE_3_359885_358416, NODE_3_333738_335219, NODE_5_43751_45118, NODE_5_69352_67880, NODE_1_1559318_1561927, NODE_35_47688_48821, NODE_5_17416_16292

Subsystem: ethylene glycol degradation